One subsystem of pcLactis_Model (pcLactis), a genome-scale metabolic model of Lactococcus cremoris subsp. cremoris MG1363: 1951 reactions and 1 gene (part 4 of 15).

- 256 ATP C10H12N5O13P3 + 1278 H2O + llmg_0758_2mer_degradation → 78 L-Alanine + 1278 H+ + 256 Phosphate + 6 L-Cysteine + 32 L-Aspartate + 44 L-Glutamate + 70 L-Phenylalanine + 86 gly + 20 L-Histidine + 84 L-Isoleucine + 48 L-Lysine + 178 L-Leucine + 256 ADP C10H12N5O10P2 + 22 L-Glutamine + 42 L-Methionine + 28 L-Arginine + 22 L-Asparagine + 88 L-Serine + 34 L-Proline + 6 L-Tryptophan + 64 L-Valine + 26 L-Tyrosine + 46 L-Threonine in the cytosol. R_llmg_0758_2mer_degradation, encoded by Clp_Protease_Complex_Enzyme_c.
- CMLDC_1_Enzyme → llmg_2230_6mer_degradation in the cytosol. R_M_CMLDC_1_Enzyme_degradation, no gene assigned.
- 186 ATP C10H12N5O13P3 + 912 H2O + llmg_2230_6mer_degradation → 60 L-Alanine + 912 H+ + 186 Phosphate + 6 L-Cysteine + 36 L-Aspartate + 66 L-Glutamate + 42 L-Phenylalanine + 48 gly + 12 L-Histidine + 84 L-Isoleucine + 60 L-Lysine + 72 L-Leucine + 186 ADP C10H12N5O10P2 + 30 L-Glutamine + 24 L-Methionine + 18 L-Arginine + 42 L-Asparagine + 18 L-Serine + 24 L-Proline + 42 L-Valine + 12 L-Tyrosine + 36 L-Threonine in the cytosol. R_llmg_2230_6mer_degradation, encoded by Clp_Protease_Complex_Enzyme_c.
- CMLDC_2_Enzyme → llmg_0970_3mer_degradation in the cytosol. R_M_CMLDC_2_Enzyme_degradation, no gene assigned.
- 78 ATP C10H12N5O13P3 + 387 H2O + llmg_0970_3mer_degradation → 27 L-Alanine + 387 H+ + 78 Phosphate + 6 L-Aspartate + 39 L-Glutamate + 21 L-Phenylalanine + 24 gly + 12 L-Histidine + 30 L-Isoleucine + 24 L-Lysine + 21 L-Leucine + 78 ADP C10H12N5O10P2 + 12 L-Glutamine + 6 L-Methionine + 6 L-Arginine + 15 L-Asparagine + 21 L-Serine + 6 L-Proline + 12 L-Tryptophan + 9 L-Valine + 3 L-Tyrosine + 18 L-Threonine in the cytosol. R_llmg_0970_3mer_degradation, encoded by Clp_Protease_Complex_Enzyme_c.
- CO2t_fwd_Enzyme → dummy_assumed_Monomer_degradation in the cytosol. R_M_CO2t_fwd_Enzyme_degradation, no gene assigned.
- CO2t_rvs_Enzyme → dummy_assumed_Monomer_degradation in the cytosol. R_M_CO2t_rvs_Enzyme_degradation, no gene assigned.
- CPPPGO_Enzyme → llmg_1418_assumed_Monomer_degradation in the cytosol. R_M_CPPPGO_Enzyme_degradation, no gene assigned.
- 95 ATP C10H12N5O13P3 + 473 H2O + llmg_1418_assumed_Monomer_degradation → 23 L-Alanine + 473 H+ + 95 Phosphate + 4 L-Cysteine + 25 L-Aspartate + 30 L-Glutamate + 21 L-Phenylalanine + 24 gly + 12 L-Histidine + 24 L-Isoleucine + 28 L-Lysine + 41 L-Leucine + 95 ADP C10H12N5O10P2 + 15 L-Glutamine + 9 L-Methionine + 15 L-Arginine + 19 L-Asparagine + 20 L-Serine + 10 L-Proline + L-Tryptophan + 23 L-Valine + 21 L-Tyrosine + 14 L-Threonine in the cytosol. R_llmg_1418_Monomer_degradation, encoded by Clp_Protease_Complex_Enzyme_c.
- CPSS_LLA_fwd_Enzyme → dummy_assumed_Monomer_degradation in the cytosol. R_M_CPSS_LLA_fwd_Enzyme_degradation, no gene assigned.
- CPSS_LLA_rvs_Enzyme → dummy_assumed_Monomer_degradation in the cytosol. R_M_CPSS_LLA_rvs_Enzyme_degradation, no gene assigned.
- CRPT_25_Enzyme → llmg_1603_assumed_Monomer_degradation + llmg_1623_assumed_Monomer_degradation + llmg_1622_assumed_Monomer_degradation in the cytosol. R_M_CRPT_25_Enzyme_degradation, no gene assigned.
- 93 ATP C10H12N5O13P3 + 463 H2O + llmg_1603_assumed_Monomer_degradation → 17 L-Alanine + 463 H+ + 93 Phosphate + 2 L-Cysteine + 26 L-Aspartate + 19 L-Glutamate + 25 L-Phenylalanine + 14 gly + 10 L-Histidine + 38 L-Isoleucine + 35 L-Lysine + 33 L-Leucine + 93 ADP C10H12N5O10P2 + 12 L-Glutamine + 6 L-Methionine + 16 L-Arginine + 21 L-Asparagine + 20 L-Serine + 11 L-Proline + 3 L-Tryptophan + 22 L-Valine + 20 L-Tyrosine + 21 L-Threonine in the cytosol. R_llmg_1603_Monomer_degradation, encoded by Clp_Protease_Complex_Enzyme_c.
- 67 ATP C10H12N5O13P3 + 334 H2O + llmg_1622_assumed_Monomer_degradation → 21 L-Alanine + 334 H+ + 67 Phosphate + L-Cysteine + 10 L-Aspartate + 6 L-Glutamate + 30 L-Phenylalanine + 13 gly + 6 L-Histidine + 28 L-Isoleucine + 11 L-Lysine + 35 L-Leucine + 67 ADP C10H12N5O10P2 + 10 L-Glutamine + 10 L-Methionine + 8 L-Arginine + 4 L-Asparagine + 14 L-Serine + 11 L-Proline + 7 L-Tryptophan + 17 L-Valine + 18 L-Tyrosine + 8 L-Threonine in the cytosol. R_llmg_1622_Monomer_degradation, encoded by Clp_Protease_Complex_Enzyme_c.
- 119 ATP C10H12N5O13P3 + 594 H2O + llmg_1623_assumed_Monomer_degradation → 24 L-Alanine + 594 H+ + 119 Phosphate + L-Cysteine + 20 L-Aspartate + 42 L-Glutamate + 20 L-Phenylalanine + 32 gly + 6 L-Histidine + 33 L-Isoleucine + 40 L-Lysine + 46 L-Leucine + 119 ADP C10H12N5O10P2 + 20 L-Glutamine + 11 L-Methionine + 14 L-Arginine + 30 L-Asparagine + 44 L-Serine + 12 L-Proline + 4 L-Tryptophan + 25 L-Valine + 10 L-Tyrosine + 42 L-Threonine in the cytosol. R_llmg_1623_Monomer_degradation, encoded by Clp_Protease_Complex_Enzyme_c.
- CSND_Enzyme → llmg_1843_2mer_degradation in the cytosol. R_M_CSND_Enzyme_degradation, no gene assigned.
- 78 ATP C10H12N5O13P3 + 386 H2O + llmg_1843_2mer_degradation → 34 L-Alanine + 386 H+ + 78 Phosphate + 8 L-Cysteine + 12 L-Aspartate + 36 L-Glutamate + 18 L-Phenylalanine + 20 gly + 6 L-Histidine + 22 L-Isoleucine + 20 L-Lysine + 20 L-Leucine + 78 ADP C10H12N5O10P2 + 12 L-Glutamine + 8 L-Methionine + 20 L-Arginine + 16 L-Asparagine + 6 L-Serine + 8 L-Proline + 2 L-Tryptophan + 24 L-Valine + 6 L-Tyrosine + 12 L-Threonine in the cytosol. R_llmg_1843_2mer_degradation, encoded by Clp_Protease_Complex_Enzyme_c.
- CS_fwd_Enzyme → llmg_0635_2mer_degradation in the cytosol. R_M_CS_fwd_Enzyme_degradation, no gene assigned.
- 220 ATP C10H12N5O13P3 + 1100 H2O + llmg_0635_2mer_degradation → 62 L-Alanine + 1100 H+ + 220 Phosphate + 6 L-Cysteine + 36 L-Aspartate + 80 L-Glutamate + 42 L-Phenylalanine + 42 gly + 22 L-Histidine + 78 L-Isoleucine + 76 L-Lysine + 94 L-Leucine + 220 ADP C10H12N5O10P2 + 18 L-Glutamine + 24 L-Methionine + 32 L-Arginine + 50 L-Asparagine + 66 L-Serine + 32 L-Proline + 2 L-Tryptophan + 38 L-Valine + 48 L-Tyrosine + 34 L-Threonine in the cytosol. R_llmg_0635_2mer_degradation, encoded by Clp_Protease_Complex_Enzyme_c.
- CS_rvs_Enzyme → llmg_0635_2mer_degradation in the cytosol. R_M_CS_rvs_Enzyme_degradation, no gene assigned.
- CTPS1_Enzyme → llmg_0467_2mer_degradation in the cytosol. R_M_CTPS1_Enzyme_degradation, no gene assigned.
- 268 ATP C10H12N5O13P3 + 1334 H2O + llmg_0467_2mer_degradation → 94 L-Alanine + 1334 H+ + 268 Phosphate + 8 L-Cysteine + 68 L-Aspartate + 82 L-Glutamate + 32 L-Phenylalanine + 80 gly + 26 L-Histidine + 64 L-Isoleucine + 72 L-Lysine + 88 L-Leucine + 268 ADP C10H12N5O10P2 + 34 L-Glutamine + 36 L-Methionine + 52 L-Arginine + 50 L-Asparagine + 42 L-Serine + 40 L-Proline + 4 L-Tryptophan + 98 L-Valine + 42 L-Tyrosine + 56 L-Threonine in the cytosol. R_llmg_0467_2mer_degradation, encoded by Clp_Protease_Complex_Enzyme_c.
- CTPS2_Enzyme → llmg_0467_2mer_degradation in the cytosol. R_M_CTPS2_Enzyme_degradation, no gene assigned.
- CU1abcpp_Enzyme → llmg_1729_2mer_degradation in the cytosol. R_M_CU1abcpp_Enzyme_degradation, no gene assigned.
- 360 ATP C10H12N5O13P3 + 1798 H2O + llmg_1729_2mer_degradation → 158 L-Alanine + 1798 H+ + 360 Phosphate + 8 L-Cysteine + 74 L-Aspartate + 86 L-Glutamate + 58 L-Phenylalanine + 86 gly + 22 L-Histidine + 124 L-Isoleucine + 96 L-Lysine + 164 L-Leucine + 360 ADP C10H12N5O10P2 + 36 L-Glutamine + 50 L-Methionine + 28 L-Arginine + 66 L-Asparagine + 114 L-Serine + 32 L-Proline + 10 L-Tryptophan + 116 L-Valine + 18 L-Tyrosine + 94 L-Threonine in the cytosol. R_llmg_1729_2mer_degradation, encoded by Clp_Protease_Complex_Enzyme_c.
- CYSDS_Enzyme → llmg_1776_8mer_degradation in the cytosol. R_M_CYSDS_Enzyme_degradation, no gene assigned.
- 760 ATP C10H12N5O13P3 + 3792 H2O + llmg_1776_8mer_degradation → 288 L-Alanine + 3792 H+ + 760 Phosphate + 168 L-Aspartate + 224 L-Glutamate + 104 L-Phenylalanine + 256 gly + 88 L-Histidine + 232 L-Isoleucine + 216 L-Lysine + 344 L-Leucine + 760 ADP C10H12N5O10P2 + 88 L-Glutamine + 48 L-Methionine + 56 L-Arginine + 88 L-Asparagine + 240 L-Serine + 96 L-Proline + 8 L-Tryptophan + 200 L-Valine + 96 L-Tyrosine + 200 L-Threonine in the cytosol. R_llmg_1776_8mer_degradation, encoded by Clp_Protease_Complex_Enzyme_c.
- CYSS_1_Enzyme → llmg_0508_Monomer_degradation in the cytosol. R_M_CYSS_1_Enzyme_degradation, no gene assigned.
- 78 ATP C10H12N5O13P3 + 387 H2O + llmg_0508_Monomer_degradation → 39 L-Alanine + 387 H+ + 78 Phosphate + 13 L-Aspartate + 24 L-Glutamate + 10 L-Phenylalanine + 36 gly + 5 L-Histidine + 26 L-Isoleucine + 23 L-Lysine + 25 L-Leucine + 78 ADP C10H12N5O10P2 + 6 L-Glutamine + 5 L-Methionine + 8 L-Arginine + 10 L-Asparagine + 18 L-Serine + 14 L-Proline + 20 L-Valine + 10 L-Tyrosine + 18 L-Threonine in the cytosol. R_llmg_0508_Monomer_degradation, encoded by Clp_Protease_Complex_Enzyme_c.
- CYSS_2_Enzyme → llmg_1775_Monomer_degradation in the cytosol. R_M_CYSS_2_Enzyme_degradation, no gene assigned.
- 77 ATP C10H12N5O13P3 + 382 H2O + llmg_1775_Monomer_degradation → 31 L-Alanine + 382 H+ + 77 Phosphate + 2 L-Cysteine + 12 L-Aspartate + 26 L-Glutamate + 8 L-Phenylalanine + 35 gly + 3 L-Histidine + 27 L-Isoleucine + 20 L-Lysine + 27 L-Leucine + 77 ADP C10H12N5O10P2 + 9 L-Glutamine + 7 L-Methionine + 9 L-Arginine + 16 L-Asparagine + 16 L-Serine + 14 L-Proline + 2 L-Tryptophan + 16 L-Valine + 11 L-Tyrosine + 15 L-Threonine in the cytosol. R_llmg_1775_Monomer_degradation, encoded by Clp_Protease_Complex_Enzyme_c.
- CYSTGL_Enzyme → llmg_1776_8mer_degradation in the cytosol. R_M_CYSTGL_Enzyme_degradation, no gene assigned.
- CYSTL_Enzyme → llmg_1776_8mer_degradation in the cytosol. R_M_CYSTL_Enzyme_degradation, no gene assigned.
- CYSt2r_Enzyme → dummy_assumed_Monomer_degradation in the cytosol. R_M_CYSt2r_Enzyme_degradation, no gene assigned.
- CYTB_B2_Enzyme → llmg_1864_assumed_Monomer_degradation + llmg_1863_assumed_Monomer_degradation + llmg_1862_assumed_Monomer_degradation + llmg_1861_Monomer_degradation in the cytosol. R_M_CYTB_B2_Enzyme_degradation, no gene assigned.
- 143 ATP C10H12N5O13P3 + 715 H2O + llmg_1861_Monomer_degradation → 32 L-Alanine + 715 H+ + 143 Phosphate + 31 L-Aspartate + 35 L-Glutamate + 35 L-Phenylalanine + 39 gly + 7 L-Histidine + 47 L-Isoleucine + 33 L-Lysine + 95 L-Leucine + 143 ADP C10H12N5O10P2 + 15 L-Glutamine + 8 L-Methionine + 30 L-Arginine + 24 L-Asparagine + 39 L-Serine + 19 L-Proline + 6 L-Tryptophan + 37 L-Valine + 14 L-Tyrosine + 27 L-Threonine in the cytosol. R_llmg_1861_Monomer_degradation, encoded by Clp_Protease_Complex_Enzyme_c.
- 146 ATP C10H12N5O13P3 + 728 H2O + llmg_1862_assumed_Monomer_degradation → 50 L-Alanine + 728 H+ + 146 Phosphate + L-Cysteine + 27 L-Aspartate + 30 L-Glutamate + 35 L-Phenylalanine + 43 gly + 8 L-Histidine + 42 L-Isoleucine + 28 L-Lysine + 91 L-Leucine + 146 ADP C10H12N5O10P2 + 24 L-Glutamine + 16 L-Methionine + 23 L-Arginine + 23 L-Asparagine + 41 L-Serine + 15 L-Proline + 5 L-Tryptophan + 30 L-Valine + 17 L-Tyrosine + 34 L-Threonine in the cytosol. R_llmg_1862_Monomer_degradation, encoded by Clp_Protease_Complex_Enzyme_c.
- 83 ATP C10H12N5O13P3 + 413 H2O + llmg_1863_assumed_Monomer_degradation → 30 L-Alanine + 413 H+ + 83 Phosphate + 6 L-Aspartate + 10 L-Glutamate + 34 L-Phenylalanine + 30 gly + 7 L-Histidine + 28 L-Isoleucine + 15 L-Lysine + 45 L-Leucine + 83 ADP C10H12N5O10P2 + 5 L-Glutamine + 12 L-Methionine + 9 L-Arginine + 7 L-Asparagine + 16 L-Serine + 7 L-Proline + 7 L-Tryptophan + 28 L-Valine + 12 L-Tyrosine + 23 L-Threonine in the cytosol. R_llmg_1863_Monomer_degradation, encoded by Clp_Protease_Complex_Enzyme_c.
- 123 ATP C10H12N5O13P3 + 613 H2O + llmg_1864_assumed_Monomer_degradation → 35 L-Alanine + 613 H+ + 123 Phosphate + L-Cysteine + 13 L-Aspartate + 29 L-Glutamate + 45 L-Phenylalanine + 40 gly + 5 L-Histidine + 26 L-Isoleucine + 27 L-Lysine + 51 L-Leucine + 123 ADP C10H12N5O10P2 + 16 L-Glutamine + 22 L-Methionine + 13 L-Arginine + 18 L-Asparagine + 31 L-Serine + 17 L-Proline + 13 L-Tryptophan + 42 L-Valine + 16 L-Tyrosine + 31 L-Threonine in the cytosol. R_llmg_1864_Monomer_degradation, encoded by Clp_Protease_Complex_Enzyme_c.
- CYTDK1_Enzyme → llmg_0762_2mer_degradation in the cytosol. R_M_CYTDK1_Enzyme_degradation, no gene assigned.
- CYTDK2_Enzyme → llmg_0762_2mer_degradation in the cytosol. R_M_CYTDK2_Enzyme_degradation, no gene assigned.
- CYTD_Enzyme → llmg_1063_4mer_degradation in the cytosol. R_M_CYTD_Enzyme_degradation, no gene assigned.
- 132 ATP C10H12N5O13P3 + 648 H2O + llmg_1063_4mer_degradation → 68 L-Alanine + 648 H+ + 132 Phosphate + 20 L-Cysteine + 28 L-Aspartate + 44 L-Glutamate + 32 L-Phenylalanine + 32 gly + 4 L-Histidine + 28 L-Isoleucine + 32 L-Lysine + 36 L-Leucine + 132 ADP C10H12N5O10P2 + 8 L-Glutamine + 12 L-Methionine + 12 L-Arginine + 12 L-Asparagine + 40 L-Serine + 28 L-Proline + 40 L-Valine + 20 L-Tyrosine + 24 L-Threonine in the cytosol. R_llmg_1063_4mer_degradation, encoded by Clp_Protease_Complex_Enzyme_c.
- CYTK1_fwd_Enzyme → llmg_0732_Monomer_degradation in the cytosol. R_M_CYTK1_fwd_Enzyme_degradation, no gene assigned.
- 55 ATP C10H12N5O13P3 + 274 H2O + llmg_0732_Monomer_degradation → 21 L-Alanine + 274 H+ + 55 Phosphate + 13 L-Aspartate + 18 L-Glutamate + 5 L-Phenylalanine + 13 gly + L-Histidine + 24 L-Isoleucine + 20 L-Lysine + 17 L-Leucine + 55 ADP C10H12N5O10P2 + 10 L-Glutamine + 7 L-Methionine + 13 L-Arginine + 9 L-Asparagine + 12 L-Serine + 5 L-Proline + 17 L-Valine + 3 L-Tyrosine + 12 L-Threonine in the cytosol. R_llmg_0732_Monomer_degradation, encoded by Clp_Protease_Complex_Enzyme_c.
- CYTK1_rvs_Enzyme → llmg_0732_Monomer_degradation in the cytosol. R_M_CYTK1_rvs_Enzyme_degradation, no gene assigned.
- CYTK2_fwd_Enzyme → llmg_0732_Monomer_degradation in the cytosol. R_M_CYTK2_fwd_Enzyme_degradation, no gene assigned.
- CYTK2_rvs_Enzyme → llmg_0732_Monomer_degradation in the cytosol. R_M_CYTK2_rvs_Enzyme_degradation, no gene assigned.
- Cut1_Enzyme → llmg_1694_Monomer_degradation in the cytosol. R_M_Cut1_Enzyme_degradation, no gene assigned.
- 170 ATP C10H12N5O13P3 + 849 H2O + llmg_1694_Monomer_degradation → 61 L-Alanine + 849 H+ + 170 Phosphate + L-Cysteine + 34 L-Aspartate + 33 L-Glutamate + 27 L-Phenylalanine + 51 gly + 16 L-Histidine + 66 L-Isoleucine + 51 L-Lysine + 74 L-Leucine + 170 ADP C10H12N5O10P2 + 23 L-Glutamine + 36 L-Methionine + 8 L-Arginine + 34 L-Asparagine + 44 L-Serine + 23 L-Proline + 3 L-Tryptophan + 43 L-Valine + 18 L-Tyrosine + 34 L-Threonine in the cytosol. R_llmg_1694_Monomer_degradation, encoded by Clp_Protease_Complex_Enzyme_c.
- DADA_Enzyme → llmg_0299_assumed_Monomer_degradation in the cytosol. R_M_DADA_Enzyme_degradation, no gene assigned.
- 86 ATP C10H12N5O13P3 + 429 H2O + llmg_0299_assumed_Monomer_degradation → 30 L-Alanine + 429 H+ + 86 Phosphate + 5 L-Cysteine + 19 L-Aspartate + 35 L-Glutamate + 13 L-Phenylalanine + 13 gly + 11 L-Histidine + 28 L-Isoleucine + 29 L-Lysine + 40 L-Leucine + 86 ADP C10H12N5O10P2 + 16 L-Glutamine + 9 L-Methionine + 6 L-Arginine + 18 L-Asparagine + 21 L-Serine + 12 L-Proline + L-Tryptophan + 14 L-Valine + 11 L-Tyrosine + 13 L-Threonine in the cytosol. R_llmg_0299_Monomer_degradation, encoded by Clp_Protease_Complex_Enzyme_c.
- DADK_fwd_Enzyme → llmg_2359_Monomer_degradation in the cytosol. R_M_DADK_fwd_Enzyme_degradation, no gene assigned.
- DADK_rvs_Enzyme → llmg_2359_Monomer_degradation in the cytosol. R_M_DADK_rvs_Enzyme_degradation, no gene assigned.
- DADNC_Enzyme → llmg_0448_assumed_Monomer_degradation in the cytosol. R_M_DADNC_Enzyme_degradation, no gene assigned.
- 73 ATP C10H12N5O13P3 + 364 H2O + llmg_0448_assumed_Monomer_degradation → 21 L-Alanine + 364 H+ + 73 Phosphate + 9 L-Aspartate + 20 L-Glutamate + 19 L-Phenylalanine + 23 gly + 5 L-Histidine + 37 L-Isoleucine + 18 L-Lysine + 28 L-Leucine + 73 ADP C10H12N5O10P2 + 9 L-Glutamine + 3 L-Methionine + 15 L-Arginine + 12 L-Asparagine + 17 L-Serine + 7 L-Proline + 2 L-Tryptophan + 22 L-Valine + 5 L-Tyrosine + 20 L-Threonine in the cytosol. R_llmg_0448_Monomer_degradation, encoded by Clp_Protease_Complex_Enzyme_c.
- DADNK_1_Enzyme → llmg_1333_2mer_degradation in the cytosol. R_M_DADNK_1_Enzyme_degradation, no gene assigned.
- 106 ATP C10H12N5O13P3 + 528 H2O + llmg_1333_2mer_degradation → 20 L-Alanine + 528 H+ + 106 Phosphate + 42 L-Aspartate + 34 L-Glutamate + 18 L-Phenylalanine + 20 gly + 6 L-Histidine + 26 L-Isoleucine + 30 L-Lysine + 58 L-Leucine + 106 ADP C10H12N5O10P2 + 20 L-Glutamine + 10 L-Methionine + 16 L-Arginine + 28 L-Asparagine + 18 L-Serine + 14 L-Proline + 2 L-Tryptophan + 22 L-Valine + 28 L-Tyrosine + 12 L-Threonine in the cytosol. R_llmg_1333_2mer_degradation, encoded by Clp_Protease_Complex_Enzyme_c.
- DADNK_2_Enzyme → llmg_0480_assumed_Monomer_degradation in the cytosol. R_M_DADNK_2_Enzyme_degradation, no gene assigned.
- 54 ATP C10H12N5O13P3 + 270 H2O + llmg_0480_assumed_Monomer_degradation → 10 L-Alanine + 270 H+ + 54 Phosphate + L-Cysteine + 19 L-Aspartate + 22 L-Glutamate + 12 L-Phenylalanine + 7 gly + 3 L-Histidine + 13 L-Isoleucine + 19 L-Lysine + 28 L-Leucine + 54 ADP C10H12N5O10P2 + 10 L-Glutamine + 4 L-Methionine + 9 L-Arginine + 12 L-Asparagine + 13 L-Serine + 5 L-Proline + L-Tryptophan + 11 L-Valine + 12 L-Tyrosine + 6 L-Threonine in the cytosol. R_llmg_0480_Monomer_degradation, encoded by Clp_Protease_Complex_Enzyme_c.
- DAGGT_LLA_Enzyme → llmg_2420_assumed_Monomer_degradation + llmg_2421_assumed_Monomer_degradation in the cytosol. R_M_DAGGT_LLA_Enzyme_degradation, no gene assigned.
- 83 ATP C10H12N5O13P3 + 414 H2O + llmg_2420_assumed_Monomer_degradation → 30 L-Alanine + 414 H+ + 83 Phosphate + 2 L-Cysteine + 24 L-Aspartate + 15 L-Glutamate + 20 L-Phenylalanine + 19 gly + 10 L-Histidine + 24 L-Isoleucine + 29 L-Lysine + 27 L-Leucine + 83 ADP C10H12N5O10P2 + 16 L-Glutamine + 8 L-Methionine + 13 L-Arginine + 9 L-Asparagine + 21 L-Serine + 11 L-Proline + 6 L-Tryptophan + 20 L-Valine + 14 L-Tyrosine + 14 L-Threonine in the cytosol. R_llmg_2420_Monomer_degradation, encoded by Clp_Protease_Complex_Enzyme_c.
- 112 ATP C10H12N5O13P3 + 557 H2O + llmg_2421_assumed_Monomer_degradation → 36 L-Alanine + 557 H+ + 112 Phosphate + L-Cysteine + 28 L-Aspartate + 38 L-Glutamate + 20 L-Phenylalanine + 19 gly + 8 L-Histidine + 43 L-Isoleucine + 36 L-Lysine + 44 L-Leucine + 112 ADP C10H12N5O10P2 + 12 L-Glutamine + 10 L-Methionine + 24 L-Arginine + 13 L-Asparagine + 24 L-Serine + 15 L-Proline + 29 L-Valine + 21 L-Tyrosine + 25 L-Threonine in the cytosol. R_llmg_2421_Monomer_degradation, encoded by Clp_Protease_Complex_Enzyme_c.
- DAGK_LLA_Enzyme → llmg_1486_assumed_Monomer_degradation in the cytosol. R_M_DAGK_LLA_Enzyme_degradation, no gene assigned.
- 38 ATP C10H12N5O13P3 + 188 H2O + llmg_1486_assumed_Monomer_degradation → 16 L-Alanine + 188 H+ + 38 Phosphate + 8 L-Aspartate + 7 L-Glutamate + 18 L-Phenylalanine + 6 gly + 3 L-Histidine + 9 L-Isoleucine + 13 L-Lysine + 19 L-Leucine + 38 ADP C10H12N5O10P2 + 3 L-Glutamine + 5 L-Methionine + 7 L-Arginine + 6 L-Asparagine + 8 L-Serine + 2 L-Proline + 4 L-Tryptophan + 11 L-Valine + 2 L-Tyrosine + 4 L-Threonine in the cytosol. R_llmg_1486_Monomer_degradation, encoded by Clp_Protease_Complex_Enzyme_c.
- DALAt2r_1_fwd_Enzyme → llmg_0375_assumed_Monomer_degradation in the cytosol. R_M_DALAt2r_1_fwd_Enzyme_degradation, no gene assigned.
- DALAt2r_1_rvs_Enzyme → llmg_0375_assumed_Monomer_degradation in the cytosol. R_M_DALAt2r_1_rvs_Enzyme_degradation, no gene assigned.
- DALAt2r_2_fwd_Enzyme → llmg_0376_assumed_Monomer_degradation in the cytosol. R_M_DALAt2r_2_fwd_Enzyme_degradation, no gene assigned.
- DALAt2r_2_rvs_Enzyme → llmg_0376_assumed_Monomer_degradation in the cytosol. R_M_DALAt2r_2_rvs_Enzyme_degradation, no gene assigned.
- DALTAL_LLA_Enzyme → llmg_1221_Monomer_degradation + llmg_1219_Monomer_degradation + llmg_1222_6mer_degradation + llmg_1220_Monomer_degradation in the cytosol. R_M_DALTAL_LLA_Enzyme_degradation, no gene assigned.
- 125 ATP C10H12N5O13P3 + 623 H2O + llmg_1219_Monomer_degradation → 35 L-Alanine + 623 H+ + 125 Phosphate + 2 L-Cysteine + 29 L-Aspartate + 36 L-Glutamate + 31 L-Phenylalanine + 24 gly + 6 L-Histidine + 38 L-Isoleucine + 38 L-Lysine + 50 L-Leucine + 125 ADP C10H12N5O10P2 + 17 L-Glutamine + 9 L-Methionine + 16 L-Arginine + 30 L-Asparagine + 33 L-Serine + 19 L-Proline + 2 L-Tryptophan + 27 L-Valine + 14 L-Tyrosine + 43 L-Threonine in the cytosol. R_llmg_1219_Monomer_degradation, encoded by Clp_Protease_Complex_Enzyme_c.
- 102 ATP C10H12N5O13P3 + 508 H2O + llmg_1220_Monomer_degradation → 17 L-Alanine + 508 H+ + 102 Phosphate + L-Cysteine + 11 L-Aspartate + 5 L-Glutamate + 42 L-Phenylalanine + 26 gly + 11 L-Histidine + 43 L-Isoleucine + 26 L-Lysine + 52 L-Leucine + 102 ADP C10H12N5O10P2 + 9 L-Glutamine + 14 L-Methionine + 11 L-Arginine + 16 L-Asparagine + 23 L-Serine + 20 L-Proline + 14 L-Tryptophan + 23 L-Valine + 26 L-Tyrosine + 17 L-Threonine in the cytosol. R_llmg_1220_Monomer_degradation, encoded by Clp_Protease_Complex_Enzyme_c.
- 20 ATP C10H12N5O13P3 + 98 H2O + llmg_1221_Monomer_degradation → 5 L-Alanine + 98 H+ + 20 Phosphate + 10 L-Aspartate + 12 L-Glutamate + 4 L-Phenylalanine + 3 gly + 9 L-Isoleucine + 3 L-Lysine + 6 L-Leucine + 20 ADP C10H12N5O10P2 + 2 L-Glutamine + 5 L-Methionine + 4 L-Arginine + 3 L-Asparagine + 4 L-Serine + 2 L-Proline + L-Tryptophan + 2 L-Valine + 4 L-Threonine in the cytosol. R_llmg_1221_Monomer_degradation, encoded by Clp_Protease_Complex_Enzyme_c.
- 642 ATP C10H12N5O13P3 + 3204 H2O + llmg_1222_6mer_degradation → 156 L-Alanine + 3204 H+ + 642 Phosphate + 102 L-Aspartate + 138 L-Glutamate + 174 L-Phenylalanine + 114 gly + 54 L-Histidine + 120 L-Isoleucine + 252 L-Lysine + 264 L-Leucine + 642 ADP C10H12N5O10P2 + 120 L-Glutamine + 54 L-Methionine + 48 L-Arginine + 186 L-Asparagine + 234 L-Serine + 120 L-Proline + 42 L-Tryptophan + 138 L-Valine + 96 L-Tyrosine + 156 L-Threonine in the cytosol. R_llmg_1222_6mer_degradation, encoded by Clp_Protease_Complex_Enzyme_c.
- DAPDC_Enzyme → llmg_1185_2mer_degradation in the cytosol. R_M_DAPDC_Enzyme_degradation, no gene assigned.
- 210 ATP C10H12N5O13P3 + 1046 H2O + llmg_1185_2mer_degradation → 72 L-Alanine + 1046 H+ + 210 Phosphate + 8 L-Cysteine + 48 L-Aspartate + 74 L-Glutamate + 54 L-Phenylalanine + 64 gly + 26 L-Histidine + 52 L-Isoleucine + 66 L-Lysine + 78 L-Leucine + 210 ADP C10H12N5O10P2 + 26 L-Glutamine + 22 L-Methionine + 28 L-Arginine + 38 L-Asparagine + 26 L-Serine + 32 L-Proline + 2 L-Tryptophan + 34 L-Valine + 36 L-Tyrosine + 52 L-Threonine in the cytosol. R_llmg_1185_2mer_degradation, encoded by Clp_Protease_Complex_Enzyme_c.
- DAPE_fwd_Enzyme → dummy_assumed_Monomer_degradation in the cytosol. R_M_DAPE_fwd_Enzyme_degradation, no gene assigned.
- DAPE_rvs_Enzyme → dummy_assumed_Monomer_degradation in the cytosol. R_M_DAPE_rvs_Enzyme_degradation, no gene assigned.
- DASYN_LLA_fwd_Enzyme → llmg_2414_assumed_Monomer_degradation in the cytosol. R_M_DASYN_LLA_fwd_Enzyme_degradation, no gene assigned.
- 67 ATP C10H12N5O13P3 + 333 H2O + llmg_2414_assumed_Monomer_degradation → 20 L-Alanine + 333 H+ + 67 Phosphate + 8 L-Aspartate + 4 L-Glutamate + 25 L-Phenylalanine + 29 gly + 5 L-Histidine + 26 L-Isoleucine + 11 L-Lysine + 44 L-Leucine + 67 ADP C10H12N5O10P2 + 8 L-Glutamine + 8 L-Methionine + 7 L-Arginine + 5 L-Asparagine + 15 L-Serine + 8 L-Proline + 2 L-Tryptophan + 24 L-Valine + 8 L-Tyrosine + 10 L-Threonine in the cytosol. R_llmg_2414_Monomer_degradation, encoded by Clp_Protease_Complex_Enzyme_c.
- DASYN_LLA_rvs_Enzyme → llmg_2414_assumed_Monomer_degradation in the cytosol. R_M_DASYN_LLA_rvs_Enzyme_degradation, no gene assigned.
- DB4PS_Enzyme → llmg_1530_2mer_degradation in the cytosol. R_M_DB4PS_Enzyme_degradation, no gene assigned.
- 200 ATP C10H12N5O13P3 + 994 H2O + llmg_1530_2mer_degradation → 56 L-Alanine + 994 H+ + 200 Phosphate + 14 L-Cysteine + 42 L-Aspartate + 84 L-Glutamate + 30 L-Phenylalanine + 62 gly + 18 L-Histidine + 52 L-Isoleucine + 56 L-Lysine + 78 L-Leucine + 200 ADP C10H12N5O10P2 + 34 L-Glutamine + 22 L-Methionine + 40 L-Arginine + 38 L-Asparagine + 38 L-Serine + 16 L-Proline + 2 L-Tryptophan + 50 L-Valine + 20 L-Tyrosine + 44 L-Threonine in the cytosol. R_llmg_1530_2mer_degradation, encoded by Clp_Protease_Complex_Enzyme_c.
- DCMPDA_Enzyme → llmg_1416_6mer_degradation in the cytosol. R_M_DCMPDA_Enzyme_degradation, no gene assigned.
- 222 ATP C10H12N5O13P3 + 1092 H2O + llmg_1416_6mer_degradation → 90 L-Alanine + 1092 H+ + 222 Phosphate + 42 L-Cysteine + 36 L-Aspartate + 66 L-Glutamate + 18 L-Phenylalanine + 60 gly + 36 L-Histidine + 60 L-Isoleucine + 66 L-Lysine + 72 L-Leucine + 222 ADP C10H12N5O10P2 + 30 L-Glutamine + 12 L-Methionine + 12 L-Arginine + 30 L-Asparagine + 42 L-Serine + 36 L-Proline + 72 L-Valine + 42 L-Tyrosine + 54 L-Threonine in the cytosol. R_llmg_1416_6mer_degradation, encoded by Clp_Protease_Complex_Enzyme_c.
- DCYTD_Enzyme → llmg_1063_4mer_degradation in the cytosol. R_M_DCYTD_Enzyme_degradation, no gene assigned.
- DDPA_1_Enzyme → llmg_0125_4mer_degradation in the cytosol. R_M_DDPA_1_Enzyme_degradation, no gene assigned.
- 344 ATP C10H12N5O13P3 + 1720 H2O + llmg_0125_4mer_degradation → 76 L-Alanine + 1720 H+ + 344 Phosphate + 8 L-Cysteine + 108 L-Aspartate + 112 L-Glutamate + 40 L-Phenylalanine + 100 gly + 36 L-Histidine + 108 L-Isoleucine + 108 L-Lysine + 120 L-Leucine + 344 ADP C10H12N5O10P2 + 60 L-Glutamine + 48 L-Methionine + 68 L-Arginine + 80 L-Asparagine + 56 L-Serine + 52 L-Proline + 8 L-Tryptophan + 72 L-Valine + 52 L-Tyrosine + 68 L-Threonine in the cytosol. R_llmg_0125_4mer_degradation, encoded by Clp_Protease_Complex_Enzyme_c.
- DDPA_2_Enzyme → llmg_1227_4mer_degradation in the cytosol. R_M_DDPA_2_Enzyme_degradation, no gene assigned.
- 340 ATP C10H12N5O13P3 + 1692 H2O + llmg_1227_4mer_degradation → 60 L-Alanine + 1692 H+ + 340 Phosphate + 8 L-Cysteine + 104 L-Aspartate + 112 L-Glutamate + 36 L-Phenylalanine + 96 gly + 44 L-Histidine + 104 L-Isoleucine + 108 L-Lysine + 104 L-Leucine + 340 ADP C10H12N5O10P2 + 56 L-Glutamine + 36 L-Methionine + 56 L-Arginine + 92 L-Asparagine + 84 L-Serine + 44 L-Proline + 8 L-Tryptophan + 84 L-Valine + 60 L-Tyrosine + 60 L-Threonine in the cytosol. R_llmg_1227_4mer_degradation, encoded by Clp_Protease_Complex_Enzyme_c.
- DGNSK_1_Enzyme → llmg_1333_2mer_degradation in the cytosol. R_M_DGNSK_1_Enzyme_degradation, no gene assigned.
- DGNSK_2_Enzyme → llmg_0480_assumed_Monomer_degradation in the cytosol. R_M_DGNSK_2_Enzyme_degradation, no gene assigned.
- DHAD1_Enzyme → llmg_1280_Monomer_degradation in the cytosol. R_M_DHAD1_Enzyme_degradation, no gene assigned.
- 143 ATP C10H12N5O13P3 + 712 H2O + llmg_1280_Monomer_degradation → 48 L-Alanine + 712 H+ + 143 Phosphate + 8 L-Cysteine + 36 L-Aspartate + 38 L-Glutamate + 16 L-Phenylalanine + 68 gly + 12 L-Histidine + 49 L-Isoleucine + 38 L-Lysine + 44 L-Leucine + 143 ADP C10H12N5O10P2 + 15 L-Glutamine + 17 L-Methionine + 15 L-Arginine + 26 L-Asparagine + 32 L-Serine + 23 L-Proline + L-Tryptophan + 38 L-Valine + 16 L-Tyrosine + 30 L-Threonine in the cytosol. R_llmg_1280_Monomer_degradation, encoded by Clp_Protease_Complex_Enzyme_c.
- DHAD2_Enzyme → llmg_1280_Monomer_degradation in the cytosol. R_M_DHAD2_Enzyme_degradation, no gene assigned.
- DHAPT_Enzyme → llmg_0127_2mer_degradation + llmg_0126_Monomer_degradation + llmg_0257_2mer_degradation + llmg_0255_2mer_degradation + llmg_0258_2mer_degradation in the cytosol. R_M_DHAPT_Enzyme_degradation, no gene assigned.
- 164 ATP C10H12N5O13P3 + 818 H2O + llmg_0255_2mer_degradation → 50 L-Alanine + 818 H+ + 164 Phosphate + 6 L-Cysteine + 24 L-Aspartate + 52 L-Glutamate + 28 L-Phenylalanine + 58 gly + 24 L-Histidine + 48 L-Isoleucine + 46 L-Lysine + 72 L-Leucine + 164 ADP C10H12N5O10P2 + 8 L-Glutamine + 14 L-Methionine + 20 L-Arginine + 30 L-Asparagine + 40 L-Serine + 24 L-Proline + 6 L-Tryptophan + 46 L-Valine + 24 L-Tyrosine + 36 L-Threonine in the cytosol. R_llmg_0255_2mer_degradation, encoded by Clp_Protease_Complex_Enzyme_c.
- 96 ATP C10H12N5O13P3 + 478 H2O + llmg_0257_2mer_degradation → 42 L-Alanine + 478 H+ + 96 Phosphate + 16 L-Aspartate + 34 L-Glutamate + 12 L-Phenylalanine + 38 gly + 4 L-Histidine + 18 L-Isoleucine + 32 L-Lysine + 40 L-Leucine + 96 ADP C10H12N5O10P2 + 10 L-Glutamine + 16 L-Methionine + 8 L-Arginine + 14 L-Asparagine + 34 L-Serine + 6 L-Proline + 4 L-Tryptophan + 20 L-Valine + 10 L-Tyrosine + 26 L-Threonine in the cytosol. R_llmg_0257_2mer_degradation, encoded by Clp_Protease_Complex_Enzyme_c.
- 62 ATP C10H12N5O13P3 + 306 H2O + llmg_0258_2mer_degradation → 24 L-Alanine + 306 H+ + 62 Phosphate + 14 L-Aspartate + 28 L-Glutamate + 10 L-Phenylalanine + 18 gly + 2 L-Histidine + 24 L-Isoleucine + 14 L-Lysine + 30 L-Leucine + 62 ADP C10H12N5O10P2 + 2 L-Glutamine + 10 L-Methionine + 6 L-Arginine + 12 L-Asparagine + 18 L-Serine + 2 L-Proline + 12 L-Valine + 4 L-Tyrosine + 16 L-Threonine in the cytosol. R_llmg_0258_2mer_degradation, encoded by Clp_Protease_Complex_Enzyme_c.
- DHAt_fwd_Enzyme → dummy_assumed_Monomer_degradation in the cytosol. R_M_DHAt_fwd_Enzyme_degradation, no gene assigned.
- DHAt_rvs_Enzyme → dummy_assumed_Monomer_degradation in the cytosol. R_M_DHAt_rvs_Enzyme_degradation, no gene assigned.
- DHDPRy_Enzyme → llmg_0940_4mer_degradation in the cytosol. R_M_DHDPRy_Enzyme_degradation, no gene assigned.
- 260 ATP C10H12N5O13P3 + 1296 H2O + llmg_0940_4mer_degradation → 96 L-Alanine + 1296 H+ + 260 Phosphate + 44 L-Aspartate + 108 L-Glutamate + 52 L-Phenylalanine + 92 gly + 36 L-Histidine + 48 L-Isoleucine + 64 L-Lysine + 120 L-Leucine + 260 ADP C10H12N5O10P2 + 20 L-Glutamine + 32 L-Methionine + 52 L-Arginine + 28 L-Asparagine + 48 L-Serine + 32 L-Proline + 4 L-Tryptophan + 100 L-Valine + 20 L-Tyrosine + 44 L-Threonine in the cytosol. R_llmg_0940_4mer_degradation, encoded by Clp_Protease_Complex_Enzyme_c.
- DHDPS_Enzyme → llmg_0874_4mer_degradation in the cytosol. R_M_DHDPS_Enzyme_degradation, no gene assigned.
- 296 ATP C10H12N5O13P3 + 1476 H2O + llmg_0874_4mer_degradation → 116 L-Alanine + 1476 H+ + 296 Phosphate + 8 L-Cysteine + 52 L-Aspartate + 100 L-Glutamate + 48 L-Phenylalanine + 80 gly + 20 L-Histidine + 128 L-Isoleucine + 72 L-Lysine + 124 L-Leucine + 296 ADP C10H12N5O10P2 + 48 L-Glutamine + 4 L-Methionine + 28 L-Arginine + 52 L-Asparagine + 52 L-Serine + 56 L-Proline + 76 L-Valine + 32 L-Tyrosine + 88 L-Threonine in the cytosol. R_llmg_0874_4mer_degradation, encoded by Clp_Protease_Complex_Enzyme_c.
- DHFR_fwd_Enzyme → llmg_1342_2mer_degradation in the cytosol. R_M_DHFR_fwd_Enzyme_degradation, no gene assigned.
- 84 ATP C10H12N5O13P3 + 418 H2O + llmg_1342_2mer_degradation → 12 L-Alanine + 418 H+ + 84 Phosphate + 20 L-Aspartate + 36 L-Glutamate + 22 L-Phenylalanine + 20 gly + 10 L-Histidine + 26 L-Isoleucine + 34 L-Lysine + 26 L-Leucine + 84 ADP C10H12N5O10P2 + 14 L-Glutamine + 12 L-Methionine + 12 L-Arginine + 8 L-Asparagine + 12 L-Serine + 12 L-Proline + 6 L-Tryptophan + 18 L-Valine + 14 L-Tyrosine + 22 L-Threonine in the cytosol. R_llmg_1342_2mer_degradation, encoded by Clp_Protease_Complex_Enzyme_c.
- DHFR_rvs_Enzyme → llmg_1342_2mer_degradation in the cytosol. R_M_DHFR_rvs_Enzyme_degradation, no gene assigned.
- DHFS_Enzyme → llmg_1334_Monomer_degradation in the cytosol. R_M_DHFS_Enzyme_degradation, no gene assigned.
- 107 ATP C10H12N5O13P3 + 532 H2O + llmg_1334_Monomer_degradation → 36 L-Alanine + 532 H+ + 107 Phosphate + 20 L-Aspartate + 39 L-Glutamate + 19 L-Phenylalanine + 27 gly + 8 L-Histidine + 45 L-Isoleucine + 27 L-Lysine + 50 L-Leucine + 107 ADP C10H12N5O10P2 + 13 L-Glutamine + 10 L-Methionine + 19 L-Arginine + 18 L-Asparagine + 20 L-Serine + 14 L-Proline + 4 L-Tryptophan + 24 L-Valine + 11 L-Tyrosine + 22 L-Threonine in the cytosol. R_llmg_1334_Monomer_degradation, encoded by Clp_Protease_Complex_Enzyme_c.
- DHNAOT_Enzyme → llmg_0197_assumed_Monomer_degradation in the cytosol. R_M_DHNAOT_Enzyme_degradation, no gene assigned.
- 75 ATP C10H12N5O13P3 + 375 H2O + llmg_0197_assumed_Monomer_degradation → 24 L-Alanine + 375 H+ + 75 Phosphate + 5 L-Cysteine + 7 L-Aspartate + 8 L-Glutamate + 26 L-Phenylalanine + 14 gly + 5 L-Histidine + 32 L-Isoleucine + 13 L-Lysine + 52 L-Leucine + 75 ADP C10H12N5O10P2 + 6 L-Glutamine + 10 L-Methionine + 4 L-Arginine + 17 L-Asparagine + 20 L-Serine + 8 L-Proline + 6 L-Tryptophan + 18 L-Valine + 13 L-Tyrosine + 13 L-Threonine in the cytosol. R_llmg_0197_Monomer_degradation, encoded by Clp_Protease_Complex_Enzyme_c.
- DHNPA_1_Enzyme → llmg_1338_4mer_degradation in the cytosol. R_M_DHNPA_1_Enzyme_degradation, no gene assigned.
- 116 ATP C10H12N5O13P3 + 576 H2O + llmg_1338_4mer_degradation → 44 L-Alanine + 576 H+ + 116 Phosphate + 28 L-Aspartate + 60 L-Glutamate + 24 L-Phenylalanine + 24 gly + 12 L-Histidine + 48 L-Isoleucine + 36 L-Lysine + 36 L-Leucine + 116 ADP C10H12N5O10P2 + 8 L-Glutamine + 12 L-Methionine + 12 L-Arginine + 16 L-Asparagine + 32 L-Serine + 4 L-Proline + 44 L-Valine + 12 L-Tyrosine + 12 L-Threonine in the cytosol. R_llmg_1338_4mer_degradation, encoded by Clp_Protease_Complex_Enzyme_c.
- DHORD6_fwd_Enzyme → llmg_1105_2mer_degradation + llmg_1106_2mer_degradation in the cytosol. R_M_DHORD6_fwd_Enzyme_degradation, no gene assigned.
- 130 ATP C10H12N5O13P3 + 650 H2O + llmg_1105_2mer_degradation → 36 L-Alanine + 650 H+ + 130 Phosphate + 14 L-Cysteine + 28 L-Aspartate + 40 L-Glutamate + 14 L-Phenylalanine + 48 gly + 8 L-Histidine + 30 L-Isoleucine + 38 L-Lysine + 60 L-Leucine + 130 ADP C10H12N5O10P2 + 16 L-Glutamine + 24 L-Methionine + 14 L-Arginine + 16 L-Asparagine + 30 L-Serine + 18 L-Proline + 2 L-Tryptophan + 38 L-Valine + 18 L-Tyrosine + 30 L-Threonine in the cytosol. R_llmg_1105_2mer_degradation, encoded by Clp_Protease_Complex_Enzyme_c.
- 156 ATP C10H12N5O13P3 + 776 H2O + llmg_1106_2mer_degradation → 74 L-Alanine + 776 H+ + 156 Phosphate + 10 L-Cysteine + 26 L-Aspartate + 38 L-Glutamate + 16 L-Phenylalanine + 52 gly + 6 L-Histidine + 48 L-Isoleucine + 44 L-Lysine + 58 L-Leucine + 156 ADP C10H12N5O10P2 + 16 L-Glutamine + 20 L-Methionine + 12 L-Arginine + 36 L-Asparagine + 24 L-Serine + 44 L-Proline + 2 L-Tryptophan + 56 L-Valine + 14 L-Tyrosine + 26 L-Threonine in the cytosol. R_llmg_1106_2mer_degradation, encoded by Clp_Protease_Complex_Enzyme_c.
- DHORD6_rvs_Enzyme → llmg_1105_2mer_degradation + llmg_1106_2mer_degradation in the cytosol. R_M_DHORD6_rvs_Enzyme_degradation, no gene assigned.
- DHORDi_1_fwd_Enzyme → llmg_1105_2mer_degradation + llmg_1106_2mer_degradation in the cytosol. R_M_DHORDi_1_fwd_Enzyme_degradation, no gene assigned.
- DHORDi_1_rvs_Enzyme → llmg_1105_2mer_degradation + llmg_1106_2mer_degradation in the cytosol. R_M_DHORDi_1_rvs_Enzyme_degradation, no gene assigned.
- DHORDi_2_fwd_Enzyme → llmg_0952_2mer_degradation in the cytosol. R_M_DHORDi_2_fwd_Enzyme_degradation, no gene assigned.
- 156 ATP C10H12N5O13P3 + 776 H2O + llmg_0952_2mer_degradation → 50 L-Alanine + 776 H+ + 156 Phosphate + 6 L-Cysteine + 26 L-Aspartate + 48 L-Glutamate + 40 L-Phenylalanine + 54 gly + 10 L-Histidine + 50 L-Isoleucine + 44 L-Lysine + 64 L-Leucine + 156 ADP C10H12N5O10P2 + 22 L-Glutamine + 18 L-Methionine + 10 L-Arginine + 36 L-Asparagine + 32 L-Serine + 34 L-Proline + 24 L-Valine + 22 L-Tyrosine + 32 L-Threonine in the cytosol. R_llmg_0952_2mer_degradation, encoded by Clp_Protease_Complex_Enzyme_c.
- DHORDi_2_rvs_Enzyme → llmg_0952_2mer_degradation in the cytosol. R_M_DHORDi_2_rvs_Enzyme_degradation, no gene assigned.
- DHORTS_fwd_Enzyme → llmg_1508_6mer_degradation in the cytosol. R_M_DHORTS_fwd_Enzyme_degradation, no gene assigned.
- 636 ATP C10H12N5O13P3 + 3168 H2O + llmg_1508_6mer_degradation → 252 L-Alanine + 3168 H+ + 636 Phosphate + 12 L-Cysteine + 162 L-Aspartate + 180 L-Glutamate + 78 L-Phenylalanine + 198 gly + 78 L-Histidine + 228 L-Isoleucine + 180 L-Lysine + 252 L-Leucine + 636 ADP C10H12N5O10P2 + 78 L-Glutamine + 54 L-Methionine + 54 L-Arginine + 108 L-Asparagine + 132 L-Serine + 96 L-Proline + 132 L-Valine + 48 L-Tyrosine + 216 L-Threonine in the cytosol. R_llmg_1508_6mer_degradation, encoded by Clp_Protease_Complex_Enzyme_c.
- DHORTS_rvs_Enzyme → llmg_1508_6mer_degradation in the cytosol. R_M_DHORTS_rvs_Enzyme_degradation, no gene assigned.
- DHPPDA_Enzyme → llmg_1532_4mer_degradation in the cytosol. R_M_DHPPDA_Enzyme_degradation, no gene assigned.
- DHPR_Enzyme → llmg_1028_2mer_degradation in the cytosol. R_M_DHPR_Enzyme_degradation, no gene assigned.
- 106 ATP C10H12N5O13P3 + 528 H2O + llmg_1028_2mer_degradation → 36 L-Alanine + 528 H+ + 106 Phosphate + 22 L-Aspartate + 46 L-Glutamate + 20 L-Phenylalanine + 20 gly + 4 L-Histidine + 32 L-Isoleucine + 32 L-Lysine + 26 L-Leucine + 106 ADP C10H12N5O10P2 + 20 L-Glutamine + 24 L-Methionine + 18 L-Arginine + 22 L-Asparagine + 28 L-Serine + 14 L-Proline + 2 L-Tryptophan + 24 L-Valine + 18 L-Tyrosine + 16 L-Threonine in the cytosol. R_llmg_1028_2mer_degradation, encoded by Clp_Protease_Complex_Enzyme_c.
- DHQS_Enzyme → llmg_1938_2mer_degradation in the cytosol. R_M_DHQS_Enzyme_degradation, no gene assigned.
- 178 ATP C10H12N5O13P3 + 888 H2O + llmg_1938_2mer_degradation → 48 L-Alanine + 888 H+ + 178 Phosphate + 8 L-Cysteine + 42 L-Aspartate + 56 L-Glutamate + 26 L-Phenylalanine + 68 gly + 14 L-Histidine + 58 L-Isoleucine + 66 L-Lysine + 70 L-Leucine + 178 ADP C10H12N5O10P2 + 18 L-Glutamine + 18 L-Methionine + 16 L-Arginine + 34 L-Asparagine + 28 L-Serine + 20 L-Proline + 10 L-Tryptophan + 54 L-Valine + 18 L-Tyrosine + 40 L-Threonine in the cytosol. R_llmg_1938_2mer_degradation, encoded by Clp_Protease_Complex_Enzyme_c.
- DHQTi_fwd_Enzyme → llmg_0782_2mer_degradation in the cytosol. R_M_DHQTi_fwd_Enzyme_degradation, no gene assigned.
- 114 ATP C10H12N5O13P3 + 570 H2O + llmg_0782_2mer_degradation → 24 L-Alanine + 570 H+ + 114 Phosphate + 4 L-Cysteine + 30 L-Aspartate + 46 L-Glutamate + 26 L-Phenylalanine + 20 gly + 10 L-Histidine + 32 L-Isoleucine + 28 L-Lysine + 52 L-Leucine + 114 ADP C10H12N5O10P2 + 10 L-Glutamine + 16 L-Methionine + 22 L-Arginine + 12 L-Asparagine + 36 L-Serine + 14 L-Proline + 4 L-Tryptophan + 30 L-Valine + 16 L-Tyrosine + 26 L-Threonine in the cytosol. R_llmg_0782_2mer_degradation, encoded by Clp_Protease_Complex_Enzyme_c.

Subsystem: Protein degradation